KBase model GCF_000253275.1: Cysteine and methionine metabolism
Organism: Flavobacterium branchiophilum FL-15
10 reactions and 8 genes.
The model file names no subsystems; reactions are grouped by the subsystem or pathway that their identifiers have in BiGG, VMH, KEGG or MetaCyc, so a group may be only a fragment of its pathway.

1. L-Cysteine hydrogen-sulfide-lyase (deaminating; pyruvate-forming), EC 4.1.99.1, 4.4.1.1, 4.4.1.28
   H2O + L-Cysteine <-> NH3 + Pyruvate + H+ + H2S  (cytosol)
   Genes: FBFL15_RS00930

2. O4-succinyl-L-homoserine:hydrogen sulfide S-(3-amino-3-carboxypropyl)transferase, EC 2.5.1.-, 2.5.1.48
   H2S + O-Succinyl-L-homoserine -> Succinate + Homocysteine  (cytosol)
   Genes: FBFL15_RS04890 and FBFL15_RS04925

3. 5-Methyltetrahydrofolate:L-homocysteine S-methyltransferase, EC 2.1.1.13
   Homocysteine + 5-Methyltetrahydrofolate <-> L-Methionine + Tetrahydrofolate  (cytosol)
   Genes: FBFL15_RS13210

4. ATP:L-methionine S-adenosyltransferase, EC 2.5.1.6
   H2O + ATP + L-Methionine -> Phosphate + PPi + S-Adenosyl-L-methionine + H+  (cytosol)
   Genes: FBFL15_RS03270

5. S-adenosyl-L-methionine carboxy-lyase [(5-deoxy-5-adenosyl)(3-aminopropyl)methylsulfonium-forming], EC 4.1.1.50
   S-Adenosyl-L-methionine + H+ -> CO2 + S-Adenosylmethioninamine  (cytosol)

6. S-Adenosylmethioninamine:putrescine 3-aminopropyltransferase, EC 2.5.1.16
   Putrescine + S-Adenosylmethioninamine -> H+ + 5-Methylthioadenosine + Spermidine  (cytosol)
   Genes: FBFL15_RS02680

7. L-methionine:oxidized-thioredoxin S-oxidoreductase, EC 1.8.4.13, 1.8.4.14
   H2O + L-Methionine + trdox <-> L-Methionine S-oxide + trdrd  (cytosol)
   Genes: FBFL15_RS15655

8. O-acetyl-L-homoserine acetate-lyase (L-homocysteine forming)
   H2S2O3 + O-Acetyl-L-homoserine + trdrd -> Acetate + H+ + Sulfite + Homocysteine + trdox  (cytosol)
   Genes: FBFL15_RS04890 and FBFL15_RS04925

9. S-Adenosyl-L-homocysteine hydrolase, EC 3.3.1.1
   H2O + S-Adenosyl-homocysteine <-> Homocysteine + Adenosine  (cytosol)
   Genes: FBFL15_RS15500

10. O-acetyl-L-homoserine:hydrogen sulfide S-(3-amino-3-carboxypropyl)transferase, EC 2.5.1.49, 4.2.99.10
   H2S + O-Acetyl-L-homoserine -> Acetate + Homocysteine  (cytosol)
   Genes: FBFL15_RS04890 and FBFL15_RS04925

Genes: FBFL15_RS04890, FBFL15_RS04925, FBFL15_RS00930, FBFL15_RS03270, FBFL15_RS15655, FBFL15_RS13210, FBFL15_RS02680, FBFL15_RS15500